A KEGG organism pathway
Organism: Escherichia coli O6:K15:H31 536 (UPEC) (Prokaryotes > Bacteria > Enterobacteria > Escherichia)
Projected from a reference pathway through KEGG orthologs, so not all of it need apply to this organism.

[Genes]
  ECP_4200: DNA-directed RNA polymerase beta chain [K03043; EC 2.7.7.6]
  ECP_4201: DNA-directed RNA polymerase beta' chain [K03046; EC 2.7.7.6]
  ECP_3383: DNA-directed RNA polymerase alpha chain [K03040; EC 2.7.7.6]
  ECP_3747: DNA-directed RNA polymerase omega chain [K03060; EC 2.7.7.6]

The pathway described above: RNA polymerase - Escherichia coli O6:K15:H31 536 (UPEC)
KEGG pathway ecp03020
Class: Genetic Information Processing > Transcription
